Metabolic pathways - Megasphaera elsdenii (part 1 of 5)
KEGG pathway med01100
Organism: Megasphaera elsdenii (Prokaryotes > Bacteria > other Bacillota > Megasphaera)
Projected from a reference pathway through KEGG orthologs, so not all of it need apply to this organism.
Class: Pathway map

[Tetrahydrofolate biosynthesis, GTP => THF (module M00126, complete in this genome)]
Step 1: GTP <=> Formamidopyrimidine nucleoside triphosphate. GTP + H2O <=> Formamidopyrimidine nucleoside triphosphate (R00428, EC 3.5.4.16). Catalysed by GTP cyclohydrolase IA: MELS_1142.
Step 2: Formamidopyrimidine nucleoside triphosphate <=> 2,5-Diaminopyrimidine nucleoside triphosphate. Formamidopyrimidine nucleoside triphosphate + H2O <=> 2,5-Diaminopyrimidine nucleoside triphosphate + Formate (R05046, EC 3.5.4.16). Catalysed by GTP cyclohydrolase IA: MELS_1142.
Step 3: 2,5-Diaminopyrimidine nucleoside triphosphate <=> 2,5-Diamino-6-(5'-triphosphoryl-3',4'-trihydroxy-2'-oxopentyl)-amino-4-oxopyrimidine (R05048, EC 3.5.4.16). Catalysed by GTP cyclohydrolase IA: MELS_1142.
Step 4: 2,5-Diamino-6-(5'-triphosphoryl-3',4'-trihydroxy-2'-oxopentyl)-amino-4-oxopyrimidine <=> 7,8-Dihydroneopterin 3'-triphosphate. 7,8-Dihydroneopterin 3'-triphosphate + H2O <=> 2,5-Diamino-6-(5'-triphosphoryl-3',4'-trihydroxy-2'-oxopentyl)-amino-4-oxopyrimidine (R04639, EC 3.5.4.16). Catalysed by GTP cyclohydrolase IA: MELS_1142.
Step 5: 7,8-Dihydroneopterin 3'-triphosphate <=> Dihydroneopterin phosphate. Reaction R04638. No gene is listed for this step.
Step 6: Dihydroneopterin phosphate <=> 7,8-Dihydroneopterin. Reaction R04621. No gene is listed for this step.
  Alternative to steps 5-6: 7,8-Dihydroneopterin 3'-triphosphate <=> 7,8-Dihydroneopterin. 7,8-Dihydroneopterin 3'-triphosphate + 3 H2O <=> 7,8-Dihydroneopterin + 3 Orthophosphate (R04620, EC 3.1.3.1). Catalysed by alkaline phosphatase: MELS_0363.
Step 7: 7,8-Dihydroneopterin <=> 6-(Hydroxymethyl)-7,8-dihydropterin. 7,8-Dihydroneopterin <=> Glycolaldehyde + 6-(Hydroxymethyl)-7,8-dihydropterin (R03504, EC 4.1.2.25). Catalysed by 7,8-dihydroneopterin aldolase/epimerase/oxygenase: MELS_1143.
Step 8: 6-(Hydroxymethyl)-7,8-dihydropterin <=> 6-Hydroxymethyl-7,8-dihydropterin diphosphate. ATP + 6-(Hydroxymethyl)-7,8-dihydropterin <=> AMP + 6-Hydroxymethyl-7,8-dihydropterin diphosphate (R03503, EC 2.7.6.3). Catalysed by 2-amino-4-hydroxy-6-hydroxymethyldihydropteridine diphosphokinase: MELS_1144.
Step 9: From the product of step 7: 6-(Hydroxymethyl)-7,8-dihydropterin <=> Dihydropteroate. 6-(Hydroxymethyl)-7,8-dihydropterin + 4-Aminobenzoate <=> Dihydropteroate + H2O (R03066, EC 2.5.1.15). Catalysed by dihydropteroate synthase: MELS_0319.
Step 10: From the product of step 8: 6-Hydroxymethyl-7,8-dihydropterin diphosphate <=> Dihydropteroate. 6-Hydroxymethyl-7,8-dihydropterin diphosphate + 4-Aminobenzoate <=> Diphosphate + Dihydropteroate (R03067, EC 2.5.1.15). Catalysed by dihydropteroate synthase: MELS_0319.
Step 11: Dihydropteroate <=> Dihydrofolate. ATP + Dihydropteroate + L-Glutamate <=> ADP + Orthophosphate + Dihydrofolate (R02237, EC 6.3.2.12, 6.3.2.17). Catalysed by dihydrofolate synthase / folylpolyglutamate synthase: MELS_0962.
Step 12: Dihydrofolate <=> Tetrahydrofolate. Tetrahydrofolate + NAD+ <=> Dihydrofolate + NADH + H+ (R00936, EC 1.5.1.3). Catalysed by dihydrofolate reductase: MELS_1412. Alternatively: Tetrahydrofolate + NADP+ <=> Dihydrofolate + NADPH + H+ (R00939, EC 1.5.1.3). Catalysed by dihydrofolate reductase: MELS_1412.

[Valine/isoleucine biosynthesis, pyruvate => valine / 2-oxobutanoate => isoleucine (module M00019, complete in this genome)]
Step 1: Pyruvate <=> (S)-2-Acetolactate. (S)-2-Acetolactate + CO2 <=> 2 Pyruvate (R00226, EC 2.2.1.6). Catalysed by acetolactate synthase I/II/III large subunit: MELS_0316, MELS_0661, MELS_1133; acetolactate synthase I/III small subunit: MELS_0315, MELS_0660.
Step 2: (S)-2-Acetolactate <=> 3-Hydroxy-3-methyl-2-oxobutanoic acid (R05071, EC 1.1.1.86). Catalysed by ketol-acid reductoisomerase: MELS_0317, MELS_0662.
Step 3: 3-Hydroxy-3-methyl-2-oxobutanoic acid => (R)-2,3-Dihydroxy-3-methylbutanoate. (R)-2,3-Dihydroxy-3-methylbutanoate + NADP+ <=> 3-Hydroxy-3-methyl-2-oxobutanoic acid + NADPH + H+ (R04440, EC 1.1.1.86). Catalysed by ketol-acid reductoisomerase: MELS_0317, MELS_0662.
  Alternative to steps 2-3: (S)-2-Acetolactate => (R)-2,3-Dihydroxy-3-methylbutanoate. (R)-2,3-Dihydroxy-3-methylbutanoate + NADP+ <=> (S)-2-Acetolactate + NADPH + H+ (R04439, EC 1.1.1.86). Catalysed by ketol-acid reductoisomerase: MELS_0317, MELS_0662.
Step 4: (R)-2,3-Dihydroxy-3-methylbutanoate <=> 3-Methyl-2-oxobutanoic acid. (R)-2,3-Dihydroxy-3-methylbutanoate <=> 3-Methyl-2-oxobutanoic acid + H2O (R04441, EC 4.2.1.9). Catalysed by dihydroxy-acid dehydratase: MELS_0314.
Step 5: 3-Methyl-2-oxobutanoic acid <=> L-Valine. L-Valine + 2-Oxoglutarate <=> 3-Methyl-2-oxobutanoic acid + L-Glutamate (R01214, EC 2.6.1.42). Catalysed by branched-chain amino acid aminotransferase: MELS_0586.
Step 6: New starting compound: 2-Oxobutanoate <=> (S)-2-Aceto-2-hydroxybutanoate. Pyruvate + 2-Oxobutanoate <=> (S)-2-Aceto-2-hydroxybutanoate + CO2 (R08648, EC 2.2.1.6). Catalysed by acetolactate synthase I/II/III large subunit: MELS_0316, MELS_0661, MELS_1133; acetolactate synthase I/III small subunit: MELS_0315, MELS_0660.
Step 7: (S)-2-Aceto-2-hydroxybutanoate <=> (R)-3-Hydroxy-3-methyl-2-oxopentanoate (R05069, EC 1.1.1.86). Catalysed by ketol-acid reductoisomerase: MELS_0317, MELS_0662.
Step 8: (R)-3-Hydroxy-3-methyl-2-oxopentanoate => (R)-2,3-Dihydroxy-3-methylpentanoate. (R)-2,3-Dihydroxy-3-methylpentanoate + NADP+ <=> (R)-3-Hydroxy-3-methyl-2-oxopentanoate + NADPH + H+ (R05068, EC 1.1.1.86). Catalysed by ketol-acid reductoisomerase: MELS_0317, MELS_0662.
Step 9: (R)-2,3-Dihydroxy-3-methylpentanoate <=> (S)-3-Methyl-2-oxopentanoic acid. (R)-2,3-Dihydroxy-3-methylpentanoate <=> (S)-3-Methyl-2-oxopentanoic acid + H2O (R05070, EC 4.2.1.9). Catalysed by dihydroxy-acid dehydratase: MELS_0314.
Step 10: (S)-3-Methyl-2-oxopentanoic acid <=> L-Isoleucine. L-Isoleucine + 2-Oxoglutarate <=> (S)-3-Methyl-2-oxopentanoic acid + L-Glutamate (R02199, EC 2.6.1.42). Catalysed by branched-chain amino acid aminotransferase: MELS_0586.

[Glycolysis (Embden-Meyerhof pathway), glucose => pyruvate (module M00001, complete in this genome)]
Step 1: alpha-D-Glucose <=> alpha-D-Glucose 6-phosphate. ATP + alpha-D-Glucose <=> ADP + alpha-D-Glucose 6-phosphate (R01786, EC 2.7.1.1). Catalysed by hexokinase: MELS_0324, MELS_0384.
Step 2: alpha-D-Glucose 6-phosphate <=> D-Fructose 6-phosphate (R13199, EC 5.3.1.9). Catalysed by glucose-6-phosphate isomerase: MELS_0201.
Step 3: D-Fructose 6-phosphate <=> D-Fructose 1,6-bisphosphate. ATP + D-Fructose 6-phosphate <=> ADP + D-Fructose 1,6-bisphosphate (R00756, EC 2.7.1.11). Catalysed by 6-phosphofructokinase 1: MELS_1875.
Step 4: D-Fructose 1,6-bisphosphate <=> Glycerone phosphate + D-Glyceraldehyde 3-phosphate (R01068, EC 4.1.2.13). Catalysed by fructose-bisphosphate aldolase, class II: MELS_1854.
Step 5: Glycerone phosphate <=> D-Glyceraldehyde 3-phosphate. D-Glyceraldehyde 3-phosphate <=> Glycerone phosphate (R01015, EC 5.3.1.1). Catalysed by triosephosphate isomerase (TIM): MELS_0872.
Step 6: D-Glyceraldehyde 3-phosphate <=> 3-Phospho-D-glyceroyl phosphate. D-Glyceraldehyde 3-phosphate + Orthophosphate + NAD+ <=> 3-Phospho-D-glyceroyl phosphate + NADH + H+ (R01061, EC 1.2.1.12). Catalysed by glyceraldehyde 3-phosphate dehydrogenase (phosphorylating): MELS_0868.
Step 7: 3-Phospho-D-glyceroyl phosphate <=> 3-Phospho-D-glycerate. ATP + 3-Phospho-D-glycerate <=> ADP + 3-Phospho-D-glyceroyl phosphate (R01512, EC 2.7.2.3). Catalysed by phosphoglycerate kinase: MELS_0871.
Step 8: 3-Phospho-D-glycerate <=> 2-Phospho-D-glycerate. 2-Phospho-D-glycerate <=> 3-Phospho-D-glycerate (R01518, EC 5.4.2.11, 5.4.2.12). Catalysed by 2,3-bisphosphoglycerate-independent phosphoglycerate mutase: MELS_0869; 2,3-bisphosphoglycerate-dependent phosphoglycerate mutase: MELS_0989.
Step 9: 2-Phospho-D-glycerate <=> Phosphoenolpyruvate. 2-Phospho-D-glycerate <=> Phosphoenolpyruvate + H2O (R00658, EC 4.2.1.11). Catalysed by enolase 1/2/3: MELS_0413.
Step 10: Phosphoenolpyruvate <=> Pyruvate. ATP + Pyruvate <=> ADP + Phosphoenolpyruvate (R00200, EC 2.7.1.40). Catalysed by pyruvate kinase: MELS_0629, MELS_1340.

[Cobalamin biosynthesis, cobyrinate a,c-diamide => cobalamin (module M00122, complete in this genome)]
Step 1: Cob(II)yrinate a,c diamide <=> Adenosyl cobyrinate a,c diamide. 2 ATP + 2 Cob(II)yrinate a,c diamide + [Reduced NADPH---hemoprotein reductase] <=> 2 Triphosphate + 2 Adenosyl cobyrinate a,c diamide + [Oxidized NADPH---hemoprotein reductase] (R12184, EC 2.5.1.17). Catalysed by cob(I)alamin adenosyltransferase: MELS_0982.
Step 2: Adenosyl cobyrinate a,c diamide <=> Adenosyl cobyrinate hexaamide. Adenosyl cobyrinate a,c diamide + 4 L-Glutamine + 4 ATP + 4 H2O <=> Adenosyl cobyrinate hexaamide + 4 L-Glutamate + 4 Orthophosphate + 4 ADP (R05225, EC 6.3.5.10). Catalysed by adenosylcobyric acid synthase: MELS_1831.
Step 3: Adenosyl cobyrinate hexaamide <=> Adenosyl cobinamide. ATP + Adenosyl cobyrinate hexaamide + (R)-1-Aminopropan-2-ol <=> ADP + Orthophosphate + Adenosyl cobinamide (R07302, EC 6.3.1.10). Catalysed by adenosylcobinamide-phosphate synthase: MELS_1830.
Step 4: Adenosyl cobinamide <=> Adenosyl cobinamide phosphate. Adenosyl cobinamide + ATP <=> Adenosyl cobinamide phosphate + ADP (R05221, EC 2.7.1.156). Catalysed by adenosylcobinamide kinase / adenosylcobinamide-phosphate guanylyltransferase: MELS_0999. Alternatively: Adenosyl cobinamide + GTP <=> Adenosyl cobinamide phosphate + GDP (R06558, EC 2.7.1.156). Catalysed by adenosylcobinamide kinase / adenosylcobinamide-phosphate guanylyltransferase: MELS_0999.
  Alternative to steps 3-4: Adenosyl cobyrinate hexaamide <=> Adenosyl cobinamide phosphate. Adenosyl cobyrinate hexaamide + D-1-Aminopropan-2-ol O-phosphate + ATP <=> Adenosyl cobinamide phosphate + ADP + Orthophosphate (R06529, EC 6.3.1.10). Catalysed by adenosylcobinamide-phosphate synthase: MELS_1830.
Step 5: Adenosyl cobinamide phosphate <=> Adenosine-GDP-cobinamide. Adenosyl cobinamide phosphate + GTP <=> Adenosine-GDP-cobinamide + Diphosphate (R05222, EC 2.7.7.62). Catalysed by adenosylcobinamide kinase / adenosylcobinamide-phosphate guanylyltransferase: MELS_0999.
Step 6: New starting compound: Dimethylbenzimidazole <=> N1-(5-Phospho-alpha-D-ribosyl)-5,6-dimethylbenzimidazole. Nicotinate D-ribonucleotide + Dimethylbenzimidazole <=> Nicotinate + N1-(5-Phospho-alpha-D-ribosyl)-5,6-dimethylbenzimidazole + H+ (R04148, EC 2.4.2.21). Catalysed by nicotinate-nucleotide--dimethylbenzimidazole phosphoribosyltransferase: MELS_0668, MELS_0694.
Step 7: N1-(5-Phospho-alpha-D-ribosyl)-5,6-dimethylbenzimidazole <=> alpha-Ribazole. N1-(5-Phospho-alpha-D-ribosyl)-5,6-dimethylbenzimidazole + H2O <=> alpha-Ribazole + Orthophosphate (R04594, EC 3.1.3.73). Catalysed by alpha-ribazole phosphatase: MELS_1001.
Step 8: Adenosine-GDP-cobinamide + alpha-Ribazole <=> Cobamide coenzyme. Cobamide coenzyme + GMP <=> Adenosine-GDP-cobinamide + alpha-Ribazole (R05223, EC 2.7.8.26). Catalysed by adenosylcobinamide-GDP ribazoletransferase: MELS_1000.

[Lysine biosynthesis, DAP aminotransferase pathway, aspartate => lysine (module M00527, complete in this genome)]
Step 1: L-Aspartate <=> 4-Phospho-L-aspartate. ATP + L-Aspartate <=> ADP + 4-Phospho-L-aspartate (R00480, EC 2.7.2.4). Catalysed by aspartate kinase: MELS_2095.
Step 2: 4-Phospho-L-aspartate <=> L-Aspartate 4-semialdehyde. L-Aspartate 4-semialdehyde + Orthophosphate + NADP+ <=> 4-Phospho-L-aspartate + NADPH + H+ (R02291, EC 1.2.1.11). Catalysed by aspartate-semialdehyde dehydrogenase: MELS_1018.
Step 3: L-Aspartate 4-semialdehyde <=> (2S,4S)-4-Hydroxy-2,3,4,5-tetrahydrodipicolinate. L-Aspartate 4-semialdehyde + Pyruvate <=> (2S,4S)-4-Hydroxy-2,3,4,5-tetrahydrodipicolinate + H2O (R10147, EC 4.3.3.7). Catalysed by 4-hydroxy-tetrahydrodipicolinate synthase: MELS_1019.
Step 4: (2S,4S)-4-Hydroxy-2,3,4,5-tetrahydrodipicolinate <=> 2,3,4,5-Tetrahydrodipicolinate. 2,3,4,5-Tetrahydrodipicolinate + NAD+ + H2O <=> (2S,4S)-4-Hydroxy-2,3,4,5-tetrahydrodipicolinate + NADH + H+ (R04198, EC 1.17.1.8). Catalysed by 4-hydroxy-tetrahydrodipicolinate reductase: MELS_1017. Alternatively: 2,3,4,5-Tetrahydrodipicolinate + NADP+ + H2O <=> (2S,4S)-4-Hydroxy-2,3,4,5-tetrahydrodipicolinate + NADPH + H+ (R04199, EC 1.17.1.8). Catalysed by 4-hydroxy-tetrahydrodipicolinate reductase: MELS_1017.
Step 5: 2,3,4,5-Tetrahydrodipicolinate <=> LL-2,6-Diaminoheptanedioate. LL-2,6-Diaminoheptanedioate + 2-Oxoglutarate <=> 2,3,4,5-Tetrahydrodipicolinate + L-Glutamate + H2O (R07613, EC 2.6.1.83). Catalysed by LL-diaminopimelate aminotransferase: MELS_0042.
Step 6: LL-2,6-Diaminoheptanedioate <=> meso-2,6-Diaminoheptanedioate (R02735, EC 5.1.1.7). Catalysed by diaminopimelate epimerase: MELS_0488.
Step 7: meso-2,6-Diaminoheptanedioate <=> L-Lysine. meso-2,6-Diaminoheptanedioate <=> L-Lysine + CO2 (R00451, EC 4.1.1.20). Catalysed by diaminopimelate decarboxylase: MELS_1258.

[Gluconeogenesis, oxaloacetate => fructose-6P (module M00003, complete in this genome)]
Step 1: Oxaloacetate <=> Phosphoenolpyruvate. ATP + Oxaloacetate <=> ADP + Phosphoenolpyruvate + CO2 (R00341, EC 4.1.1.49). Catalysed by phosphoenolpyruvate carboxykinase (ATP): MELS_2056.
Step 2: Phosphoenolpyruvate <=> 2-Phospho-D-glycerate. Reaction R00658 (MELS_0413), as in step 9 of module M00001.
Step 3: 2-Phospho-D-glycerate <=> 3-Phospho-D-glycerate. Reaction R01518 (MELS_0869, MELS_0989), as in step 8 of module M00001.
Step 4: 3-Phospho-D-glycerate <=> 3-Phospho-D-glyceroyl phosphate. Reaction R01512 (MELS_0871), as in step 7 of module M00001.
Step 5: 3-Phospho-D-glyceroyl phosphate <=> D-Glyceraldehyde 3-phosphate. Reaction R01061 (MELS_0868), as in step 6 of module M00001.
Step 6: D-Glyceraldehyde 3-phosphate <=> Glycerone phosphate. Reaction R01015 (MELS_0872), as in step 5 of module M00001.
Step 7: Glycerone phosphate + D-Glyceraldehyde 3-phosphate <=> D-Fructose 1,6-bisphosphate. Reaction R01068 (MELS_1854), as in step 4 of module M00001.
Step 8: D-Fructose 1,6-bisphosphate <=> D-Fructose 6-phosphate. D-Fructose 1,6-bisphosphate + H2O <=> D-Fructose 6-phosphate + Orthophosphate (R00762, EC 3.1.3.11). Catalysed by fructose-1,6-bisphosphatase II: MELS_0907; fructose-1,6-bisphosphatase III: MELS_0761.

[PreQ1 biosynthesis, GTP => 7-Aminomethyl-7-deazaguanine (module M00988, complete in this genome)]
Step 1: GTP <=> Formamidopyrimidine nucleoside triphosphate. Reaction R00428 (MELS_1142), as in step 1 of module M00126.
Step 2: Formamidopyrimidine nucleoside triphosphate <=> 2,5-Diaminopyrimidine nucleoside triphosphate. Reaction R05046 (MELS_1142), as in step 2 of module M00126.
Step 3: 2,5-Diaminopyrimidine nucleoside triphosphate <=> 2,5-Diamino-6-(5'-triphosphoryl-3',4'-trihydroxy-2'-oxopentyl)-amino-4-oxopyrimidine. Reaction R05048 (MELS_1142), as in step 3 of module M00126.
Step 4: 2,5-Diamino-6-(5'-triphosphoryl-3',4'-trihydroxy-2'-oxopentyl)-amino-4-oxopyrimidine <=> 7,8-Dihydroneopterin 3'-triphosphate. Reaction R04639 (MELS_1142), as in step 4 of module M00126.
Step 5: 7,8-Dihydroneopterin 3'-triphosphate <=> 6-Carboxy-5,6,7,8-tetrahydropterin. 7,8-Dihydroneopterin 3'-triphosphate + H2O <=> 6-Carboxy-5,6,7,8-tetrahydropterin + Acetaldehyde + Triphosphate (R09959, EC 4.1.2.50). Catalysed by 6-pyruvoyltetrahydropterin/6-carboxytetrahydropterin synthase: MELS_1152.
Step 6: 6-Carboxy-5,6,7,8-tetrahydropterin <=> 7-Carboxy-7-carbaguanine. 6-Carboxy-5,6,7,8-tetrahydropterin <=> 7-Carboxy-7-carbaguanine + Ammonia (R10002, EC 4.3.99.3). Catalysed by 7-carboxy-7-deazaguanine synthase: MELS_1153.
Step 7: 7-Carboxy-7-carbaguanine <=> 7-Cyano-7-carbaguanine. 2 ATP + Ammonia + 7-Carboxy-7-carbaguanine <=> 2 AMP + 2 Diphosphate + 7-Cyano-7-carbaguanine (R09978, EC 6.3.4.20). Catalysed by 7-cyano-7-deazaguanine synthase: MELS_0627.
Step 8: 7-Cyano-7-carbaguanine <=> 7-Aminomethyl-7-carbaguanine. 7-Aminomethyl-7-carbaguanine + 2 NADP+ <=> 7-Cyano-7-carbaguanine + 2 NADPH + 2 H+ (R07605, EC 1.7.1.13). Catalysed by 7-cyano-7-deazaguanine reductase: MELS_1137.

[UDP-MurNAc biosynthesis, Fru-6P => UDP-MurNAc (module M00995, complete in this genome)]
Step 1: D-Fructose 6-phosphate <=> D-Glucosamine 6-phosphate. L-Glutamine + D-Fructose 6-phosphate <=> L-Glutamate + D-Glucosamine 6-phosphate (R00768, EC 2.6.1.16). Catalysed by glutamine---fructose-6-phosphate transaminase (isomerizing): MELS_0887.
Step 2: D-Glucosamine 6-phosphate <=> alpha-D-Glucosamine 1-phosphate. alpha-D-Glucosamine 1-phosphate <=> D-Glucosamine 6-phosphate (R02060, EC 5.4.2.10). Catalysed by phosphoglucosamine mutase: MELS_0886.
Step 3: alpha-D-Glucosamine 1-phosphate <=> N-Acetyl-alpha-D-glucosamine 1-phosphate. Acetyl-CoA + alpha-D-Glucosamine 1-phosphate <=> CoA + N-Acetyl-alpha-D-glucosamine 1-phosphate (R05332, EC 2.3.1.157). Catalysed by bifunctional UDP-N-acetylglucosamine pyrophosphorylase / glucosamine-1-phosphate N-acetyltransferase: MELS_0268.
Step 4: N-Acetyl-alpha-D-glucosamine 1-phosphate <=> UDP-N-acetyl-alpha-D-glucosamine. UTP + N-Acetyl-alpha-D-glucosamine 1-phosphate <=> Diphosphate + UDP-N-acetyl-alpha-D-glucosamine (R00416, EC 2.7.7.23). Catalysed by bifunctional UDP-N-acetylglucosamine pyrophosphorylase / glucosamine-1-phosphate N-acetyltransferase: MELS_0268.
Step 5: UDP-N-acetyl-alpha-D-glucosamine <=> UDP-N-acetyl-3-(1-carboxyvinyl)-D-glucosamine. Phosphoenolpyruvate + UDP-N-acetyl-alpha-D-glucosamine <=> UDP-N-acetyl-3-(1-carboxyvinyl)-D-glucosamine + Orthophosphate (R00660, EC 2.5.1.7). Catalysed by UDP-N-acetylglucosamine 1-carboxyvinyltransferase: MELS_0908.
Step 6: UDP-N-acetyl-3-(1-carboxyvinyl)-D-glucosamine <=> UDP-N-acetylmuramate. UDP-N-acetylmuramate + NAD+ <=> UDP-N-acetyl-3-(1-carboxyvinyl)-D-glucosamine + NADH + H+ (R03191, EC 1.3.1.98). Catalysed by UDP-N-acetylmuramate dehydrogenase: MELS_1495. Alternatively: UDP-N-acetylmuramate + NADP+ <=> UDP-N-acetyl-3-(1-carboxyvinyl)-D-glucosamine + NADPH + H+ (R03192, EC 1.3.1.98). Catalysed by UDP-N-acetylmuramate dehydrogenase: MELS_1495.

[Tryptophan biosynthesis, chorismate => tryptophan (module M00023, complete in this genome)]
Step 1: Chorismate <=> Anthranilate. Chorismate + Ammonia <=> Anthranilate + Pyruvate + H2O (R00985, EC 4.1.3.27). Catalysed by anthranilate synthase component I: MELS_0257; anthranilate synthase component II: MELS_0256. Alternatively: Chorismate + L-Glutamine <=> Anthranilate + Pyruvate + L-Glutamate (R00986, EC 4.1.3.27). Catalysed by anthranilate synthase component I: MELS_0257; anthranilate synthase component II: MELS_0256.
Step 2: Anthranilate <=> N-(5-Phospho-D-ribosyl)anthranilate. N-(5-Phospho-D-ribosyl)anthranilate + Diphosphate <=> Anthranilate + 5-Phospho-alpha-D-ribose 1-diphosphate (R01073, EC 2.4.2.18). Catalysed by anthranilate phosphoribosyltransferase: MELS_0121, MELS_0255.
Step 3: N-(5-Phospho-D-ribosyl)anthranilate <=> 1-(2-Carboxyphenylamino)-1-deoxy-D-ribulose 5-phosphate (R03509, EC 5.3.1.24). Catalysed by phosphoribosylanthranilate isomerase: MELS_0253.
Step 4: 1-(2-Carboxyphenylamino)-1-deoxy-D-ribulose 5-phosphate <=> Indoleglycerol phosphate. 1-(2-Carboxyphenylamino)-1-deoxy-D-ribulose 5-phosphate <=> Indoleglycerol phosphate + CO2 + H2O (R03508, EC 4.1.1.48). Catalysed by indole-3-glycerol phosphate synthase: MELS_0254.
Step 5: Indoleglycerol phosphate <=> L-Tryptophan. L-Serine + Indoleglycerol phosphate <=> L-Tryptophan + D-Glyceraldehyde 3-phosphate + H2O (R02722, EC 4.2.1.20). Catalysed by tryptophan synthase alpha chain: MELS_0251; tryptophan synthase beta chain: MELS_0252.

[Threonine biosynthesis, aspartate => homoserine => threonine (module M00018, complete in this genome)]
Step 1: L-Aspartate <=> 4-Phospho-L-aspartate. Reaction R00480 (MELS_2095), as in step 1 of module M00527.
Step 2: 4-Phospho-L-aspartate <=> L-Aspartate 4-semialdehyde. Reaction R02291 (MELS_1018), as in step 2 of module M00527.
Step 3: L-Aspartate 4-semialdehyde <=> L-Homoserine. L-Homoserine + NAD+ <=> L-Aspartate 4-semialdehyde + NADH + H+ (R01773, EC 1.1.1.3). Catalysed by homoserine dehydrogenase: MELS_0958. Alternatively: L-Homoserine + NADP+ <=> L-Aspartate 4-semialdehyde + NADPH + H+ (R01775, EC 1.1.1.3). Catalysed by homoserine dehydrogenase: MELS_0958.
Step 4: L-Homoserine <=> O-Phospho-L-homoserine. ATP + L-Homoserine <=> ADP + O-Phospho-L-homoserine (R01771, EC 2.7.1.39). Catalysed by homoserine kinase: MELS_0959.
Step 5: O-Phospho-L-homoserine <=> L-Threonine. O-Phospho-L-homoserine + H2O <=> L-Threonine + Orthophosphate (R01466, EC 4.2.3.1). Catalysed by threonine synthase: MELS_1583.

[Ornithine biosynthesis, glutamate => ornithine (module M00028, complete in this genome)]
Step 1: L-Glutamate <=> N-Acetyl-L-glutamate. Acetyl-CoA + L-Glutamate <=> CoA + N-Acetyl-L-glutamate (R00259, EC 2.3.1.1). Catalysed by glutamate N-acetyltransferase / amino-acid N-acetyltransferase: MELS_0853.
Step 2: N-Acetyl-L-glutamate <=> N-Acetyl-L-glutamate 5-phosphate. ATP + N-Acetyl-L-glutamate <=> ADP + N-Acetyl-L-glutamate 5-phosphate (R02649, EC 2.7.2.8). Catalysed by acetylglutamate kinase: MELS_0854.
Step 3: N-Acetyl-L-glutamate 5-phosphate <=> N-Acetyl-L-glutamate 5-semialdehyde. N-Acetyl-L-glutamate 5-semialdehyde + Orthophosphate + NADP+ <=> N-Acetyl-L-glutamate 5-phosphate + NADPH + H+ (R03443, EC 1.2.1.38). Catalysed by N-acetyl-gamma-glutamyl-phosphate reductase: MELS_0852.
Step 4: N-Acetyl-L-glutamate 5-semialdehyde <=> N-Acetylornithine. N-Acetylornithine + 2-Oxoglutarate <=> N-Acetyl-L-glutamate 5-semialdehyde + L-Glutamate (R02283, EC 2.6.1.11). Catalysed by acetylornithine/N-succinyldiaminopimelate aminotransferase: MELS_0855, MELS_1205.
Step 5: N-Acetylornithine <=> L-Ornithine. N-Acetylornithine + L-Glutamate <=> L-Ornithine + N-Acetyl-L-glutamate (R02282, EC 2.3.1.35). Catalysed by glutamate N-acetyltransferase / amino-acid N-acetyltransferase: MELS_0853.

[ADP-LDmanHep biosynthesis, sedoheptulose-7P => ADP-LDmanHep (module M00064, complete in this genome)]
Step 1: Sedoheptulose 7-phosphate <=> D-glycero-beta-D-manno-Heptose 7-phosphate (R05645, EC 5.3.1.28). Catalysed by D-sedoheptulose 7-phosphate isomerase: MELS_0706.
Step 2: D-glycero-beta-D-manno-Heptose 7-phosphate <=> D-glycero-beta-D-manno-Heptose 1,7-bisphosphate. ATP + D-glycero-beta-D-manno-Heptose 7-phosphate <=> ADP + D-glycero-beta-D-manno-Heptose 1,7-bisphosphate (R05646, EC 2.7.1.167). Catalysed by D-beta-D-heptose 7-phosphate kinase / D-beta-D-heptose 1-phosphate adenosyltransferase: MELS_1173.
Step 3: D-glycero-beta-D-manno-Heptose 1,7-bisphosphate <=> D-glycero-beta-D-manno-Heptose 1-phosphate. D-glycero-beta-D-manno-Heptose 1,7-bisphosphate + H2O <=> D-glycero-beta-D-manno-Heptose 1-phosphate + Orthophosphate (R05647, EC 3.1.3.82). Catalysed by D-glycero-D-manno-heptose 1,7-bisphosphate phosphatase: MELS_1175.
Step 4: D-glycero-beta-D-manno-Heptose 1-phosphate <=> ADP-D-glycero-beta-D-manno-heptose. ATP + D-glycero-beta-D-manno-Heptose 1-phosphate <=> Diphosphate + ADP-D-glycero-beta-D-manno-heptose (R05644, EC 2.7.7.70). Catalysed by D-beta-D-heptose 7-phosphate kinase / D-beta-D-heptose 1-phosphate adenosyltransferase: MELS_1173.
Step 5: ADP-D-glycero-beta-D-manno-heptose <=> ADP-L-glycero-beta-D-manno-heptose (R05176, EC 5.1.3.20). Catalysed by ADP-L-glycero-D-manno-heptose 6-epimerase: MELS_1174.

[NAD biosynthesis, aspartate => quinolinate => NAD (module M00115, complete in this genome)]
Step 1: L-Aspartate <=> Iminoaspartate. L-Aspartate + Oxygen <=> Iminoaspartate + Hydrogen peroxide (R00481, EC 1.4.3.16). Catalysed by L-aspartate oxidase: MELS_2155.
Step 2: Iminoaspartate <=> Quinolinate. Quinolinate + 2 H2O + Orthophosphate <=> Iminoaspartate + Glycerone phosphate (R04292, EC 2.5.1.72). Catalysed by quinolinate synthase: MELS_2156.
Step 3: Quinolinate <=> Nicotinate D-ribonucleotide. Nicotinate D-ribonucleotide + Diphosphate + CO2 <=> Quinolinate + 5-Phospho-alpha-D-ribose 1-diphosphate (R03348, EC 2.4.2.19). Catalysed by nicotinate-nucleotide pyrophosphorylase (carboxylating): MELS_2154.
Step 4: Nicotinate D-ribonucleotide <=> Deamino-NAD+. ATP + Nicotinate D-ribonucleotide <=> Diphosphate + Deamino-NAD+ (R03005, EC 2.7.7.18). Catalysed by nicotinate-nucleotide adenylyltransferase: MELS_2066.
Step 5: Deamino-NAD+ <=> NAD+. ATP + Deamino-NAD+ + L-Glutamine + H2O <=> AMP + Diphosphate + NAD+ + L-Glutamate (R00257, EC 6.3.5.1). Catalysed by NAD+ synthase (glutamine-hydrolysing): MELS_2113.

[Coenzyme A biosynthesis, pantothenate => CoA (module M00120, complete in this genome)]
Step 1: Pantothenate <=> D-4'-Phosphopantothenate. ATP + Pantothenate <=> ADP + D-4'-Phosphopantothenate (R03018, EC 2.7.1.33). Catalysed by type III pantothenate kinase: MELS_0136.
Step 2: D-4'-Phosphopantothenate <=> (R)-4'-Phosphopantothenoyl-L-cysteine. CTP + D-4'-Phosphopantothenate + L-Cysteine <=> CMP + Diphosphate + (R)-4'-Phosphopantothenoyl-L-cysteine (R04231, EC 6.3.2.5). Catalysed by phosphopantothenoylcysteine decarboxylase / phosphopantothenate---cysteine ligase: MELS_1765.
Step 3: (R)-4'-Phosphopantothenoyl-L-cysteine <=> Pantetheine 4'-phosphate. (R)-4'-Phosphopantothenoyl-L-cysteine <=> Pantetheine 4'-phosphate + CO2 (R03269, EC 4.1.1.36). Catalysed by phosphopantothenoylcysteine decarboxylase / phosphopantothenate---cysteine ligase: MELS_1765.
Step 4: Pantetheine 4'-phosphate <=> Dephospho-CoA. ATP + Pantetheine 4'-phosphate <=> Diphosphate + Dephospho-CoA (R03035, EC 2.7.7.3). Catalysed by pantetheine-phosphate adenylyltransferase: MELS_0950.
Step 5: Dephospho-CoA <=> CoA. ATP + Dephospho-CoA <=> ADP + CoA (R00130, EC 2.7.1.24). Catalysed by dephospho-CoA kinase: MELS_1396.

[Galacturonate degradation, bacteria, galacturonate => pyruvate + glyceraldehyde-3P (module M00631, complete in this genome)]
Step 1: D-Galacturonate <=> D-Tagaturonate (R01983, EC 5.3.1.12). Catalysed by glucuronate isomerase: MELS_0552.
Step 2: D-Tagaturonate <=> D-Altronate. D-Altronate + NAD+ <=> D-Tagaturonate + NADH + H+ (R02555, EC 1.1.1.58). Catalysed by tagaturonate reductase: MELS_0553.
Step 3: D-Altronate <=> 2-Dehydro-3-deoxy-D-gluconate. D-Altronate <=> 2-Dehydro-3-deoxy-D-gluconate + H2O (R01540, EC 4.2.1.7). Catalysed by altronate hydrolase: MELS_0554.
Step 4: 2-Dehydro-3-deoxy-D-gluconate <=> 2-Dehydro-3-deoxy-6-phospho-D-gluconate. ATP + 2-Dehydro-3-deoxy-D-gluconate <=> ADP + 2-Dehydro-3-deoxy-6-phospho-D-gluconate (R01541, EC 2.7.1.45). Catalysed by 2-dehydro-3-deoxygluconokinase: MELS_0557.
Step 5: 2-Dehydro-3-deoxy-6-phospho-D-gluconate <=> Pyruvate + D-Glyceraldehyde 3-phosphate. 2-Dehydro-3-deoxy-6-phospho-D-gluconate <=> D-Glyceraldehyde 3-phosphate + Pyruvate (R05605, EC 4.1.2.14). Catalysed by 2-dehydro-3-deoxyphosphogluconate aldolase / (4S)-4-hydroxy-2-oxoglutarate aldolase: MELS_0558.

[CMP-KDO biosynthesis, ribulose-5P => CMP-KDO (module M00063, complete in this genome)]
Step 1: D-Ribulose 5-phosphate <=> D-Arabinose 5-phosphate. D-Arabinose 5-phosphate <=> D-Ribulose 5-phosphate (R01530, EC 5.3.1.13). Catalysed by arabinose-5-phosphate isomerase: MELS_0085.
Step 2: D-Arabinose 5-phosphate <=> 3-Deoxy-D-manno-octulosonate 8-phosphate. 3-Deoxy-D-manno-octulosonate 8-phosphate + Orthophosphate <=> Phosphoenolpyruvate + D-Arabinose 5-phosphate + H2O (R03254, EC 2.5.1.55). Catalysed by 2-dehydro-3-deoxyphosphooctonate aldolase (KDO 8-P synthase): MELS_0086.
Step 3: 3-Deoxy-D-manno-octulosonate 8-phosphate <=> 3-Deoxy-D-manno-octulosonate. 3-Deoxy-D-manno-octulosonate 8-phosphate + H2O <=> 3-Deoxy-D-manno-octulosonate + Orthophosphate (R03350, EC 3.1.3.45). Catalysed by 3-deoxy-D-manno-octulosonate 8-phosphate phosphatase (KDO 8-P phosphatase): MELS_0084.
Step 4: 3-Deoxy-D-manno-octulosonate <=> CMP-3-deoxy-D-manno-octulosonate. CTP + 3-Deoxy-D-manno-octulosonate <=> Diphosphate + CMP-3-deoxy-D-manno-octulosonate (R03351, EC 2.7.7.38). Catalysed by 3-deoxy-manno-octulosonate cytidylyltransferase (CMP-KDO synthetase): MELS_0087.

[Leucine biosynthesis, 2-oxoisovalerate => 2-oxoisocaproate (module M00432, complete in this genome)]
Step 1: 3-Methyl-2-oxobutanoic acid + Acetyl-CoA <=> alpha-Isopropylmalate. alpha-Isopropylmalate + CoA <=> Acetyl-CoA + 3-Methyl-2-oxobutanoic acid + H2O (R01213, EC 2.3.3.13). Catalysed by 2-isopropylmalate synthase: MELS_1519.
Step 2: alpha-Isopropylmalate => (2R,3S)-3-Isopropylmalate. alpha-Isopropylmalate <=> 2-Isopropylmaleate + H2O (R03968, EC 4.2.1.33). Catalysed by 3-isopropylmalate/(R)-2-methylmalate dehydratase large subunit: MELS_1520; 3-isopropylmalate/(R)-2-methylmalate dehydratase small subunit: MELS_1521. Then: (2R,3S)-3-Isopropylmalate <=> 2-Isopropylmaleate + H2O (R04001, EC 4.2.1.33). Catalysed by 3-isopropylmalate/(R)-2-methylmalate dehydratase large subunit: MELS_1520; 3-isopropylmalate/(R)-2-methylmalate dehydratase small subunit: MELS_1521.
Step 3: (2R,3S)-3-Isopropylmalate <=> 4-Methyl-2-oxopentanoate. (2R,3S)-3-Isopropylmalate + NAD+ <=> (2S)-2-Isopropyl-3-oxosuccinate + NADH + H+ (R04426, EC 1.1.1.85). Catalysed by 3-isopropylmalate dehydrogenase: MELS_1522. Then: 4-Methyl-2-oxopentanoate + CO2 <=> (2S)-2-Isopropyl-3-oxosuccinate (R01652). Non-enzymatic.

[dTDP-L-Rha biosynthesis, Glc-1P => dTDP-L-Rha (module M00793, complete in this genome)]
Step 1: D-Glucose 1-phosphate <=> dTDP-glucose. dTTP + D-Glucose 1-phosphate <=> Diphosphate + dTDP-glucose (R02328, EC 2.7.7.24). Catalysed by glucose-1-phosphate thymidylyltransferase: MELS_1889.
Step 2: dTDP-glucose <=> dTDP-4-oxo-6-deoxy-D-glucose. dTDP-glucose <=> dTDP-4-oxo-6-deoxy-D-glucose + H2O (R06513, EC 4.2.1.46). Catalysed by dTDP-glucose 4,6-dehydratase: MELS_1887.
Step 3: dTDP-4-oxo-6-deoxy-D-glucose <=> dTDP-4-dehydro-beta-L-rhamnose (R06514, EC 5.1.3.13). Catalysed by dTDP-4-dehydrorhamnose 3,5-epimerase: MELS_1883.
Step 4: dTDP-4-dehydro-beta-L-rhamnose <=> dTDP-L-rhamnose. dTDP-L-rhamnose + NADP+ <=> dTDP-4-dehydro-beta-L-rhamnose + NADPH + H+ (R02777, EC 1.1.1.133). Catalysed by dTDP-4-dehydrorhamnose reductase: MELS_1884.

[Glycogen biosynthesis, glucose-1P => glycogen/starch (module M00854, complete in this genome)]
Step 1: D-Glucose 1-phosphate <=> UDP-glucose. UTP + D-Glucose 1-phosphate <=> Diphosphate + UDP-glucose (R00289, EC 2.7.7.9). Catalysed by UTP--glucose-1-phosphate uridylyltransferase: MELS_1219, MELS_1983.
Step 2: UDP-glucose <=> Amylose. Reaction R00292. No gene is listed for this step.
Step 3: From the substrate of step 1: D-Glucose 1-phosphate <=> ADP-glucose. ATP + D-Glucose 1-phosphate <=> Diphosphate + ADP-glucose (R00948, EC 2.7.7.27). Catalysed by glucose-1-phosphate adenylyltransferase: MELS_1974, MELS_1975.
Step 4: ADP-glucose <=> Amylose. ADP-glucose + Amylose <=> ADP + Amylose (R02421, EC 2.4.1.21). Catalysed by starch synthase: MELS_1971.
Step 5: Amylose <=> Starch (R02110, EC 2.4.1.18). Catalysed by 1,4-alpha-glucan branching enzyme: MELS_1972.

[Thiamine salvage pathway, HMP/HET => TMP (module M00899, complete in this genome)]
Step 1: 5-(2-Hydroxyethyl)-4-methylthiazole <=> 4-Methyl-5-(2-phosphooxyethyl)thiazole. ATP + 5-(2-Hydroxyethyl)-4-methylthiazole <=> ADP + 4-Methyl-5-(2-phosphooxyethyl)thiazole (R04448, EC 2.7.1.50). Catalysed by hydroxyethylthiazole kinase: MELS_0180, MELS_2118.
Step 2: New starting compound: 4-Amino-5-hydroxymethyl-2-methylpyrimidine <=> 4-Amino-2-methyl-5-(phosphooxymethyl)pyrimidine. ATP + 4-Amino-5-hydroxymethyl-2-methylpyrimidine <=> ADP + 4-Amino-2-methyl-5-(phosphooxymethyl)pyrimidine (R03471, EC 2.7.1.49). Catalysed by hydroxymethylpyrimidine/phosphomethylpyrimidine kinase: MELS_0731.
Step 3: 4-Amino-2-methyl-5-(phosphooxymethyl)pyrimidine <=> 4-Amino-5-hydroxymethyl-2-methylpyrimidine diphosphate. ATP + 4-Amino-2-methyl-5-(phosphooxymethyl)pyrimidine <=> ADP + 4-Amino-5-hydroxymethyl-2-methylpyrimidine diphosphate (R04509, EC 2.7.4.7). Catalysed by hydroxymethylpyrimidine/phosphomethylpyrimidine kinase: MELS_0731.
Step 4: 4-Amino-5-hydroxymethyl-2-methylpyrimidine diphosphate + 4-Methyl-5-(2-phosphooxyethyl)thiazole <=> Thiamin monophosphate. 4-Amino-5-hydroxymethyl-2-methylpyrimidine diphosphate + 4-Methyl-5-(2-phosphooxyethyl)thiazole <=> Diphosphate + Thiamin monophosphate (R03223, EC 2.5.1.3). Catalysed by thiamine-phosphate pyrophosphorylase: MELS_2096.

[Serine biosynthesis, glycerate-3P => serine (module M00020, complete in this genome)]
Step 1: 3-Phospho-D-glycerate <=> 3-Phosphonooxypyruvate. 3-Phospho-D-glycerate + NAD+ <=> 3-Phosphonooxypyruvate + NADH + H+ (R01513, EC 1.1.1.95). Catalysed by D-3-phosphoglycerate dehydrogenase / 2-oxoglutarate reductase: MELS_0211, MELS_0679, MELS_0683, MELS_0904.
Step 2: 3-Phosphonooxypyruvate <=> O-Phospho-L-serine. O-Phospho-L-serine + 2-Oxoglutarate <=> 3-Phosphonooxypyruvate + L-Glutamate (R04173, EC 2.6.1.52). Catalysed by phosphoserine aminotransferase: MELS_0903.
Step 3: O-Phospho-L-serine <=> L-Serine. O-Phospho-L-serine + H2O <=> L-Serine + Orthophosphate (R00582, EC 3.1.3.3). Catalysed by phosphoserine phosphatase: MELS_0905.

[Proline biosynthesis, glutamate => proline (module M00015, complete in this genome)]
Step 1: L-Glutamate <=> L-Glutamyl 5-phosphate. ATP + L-Glutamate <=> ADP + L-Glutamyl 5-phosphate (R00239, EC 2.7.2.11). Catalysed by glutamate 5-kinase: MELS_2068.
Step 2: L-Glutamyl 5-phosphate <=> L-Glutamate 5-semialdehyde. L-Glutamate 5-semialdehyde + Orthophosphate + NADP+ <=> L-Glutamyl 5-phosphate + NADPH + H+ (R03313, EC 1.2.1.41). Catalysed by glutamate-5-semialdehyde dehydrogenase: MELS_2067.
Step 3: L-Glutamate 5-semialdehyde <=> (S)-1-Pyrroline-5-carboxylate. L-Glutamate 5-semialdehyde <=> (S)-1-Pyrroline-5-carboxylate + H2O (R03314). Non-enzymatic.
Step 4: (S)-1-Pyrroline-5-carboxylate <=> L-Proline. L-Proline + NADP+ <=> (S)-1-Pyrroline-5-carboxylate + NADPH + H+ (R01251, EC 1.5.1.2). Catalysed by pyrroline-5-carboxylate reductase: MELS_2224.

[Phosphatidylethanolamine (PE) biosynthesis, PA => PS => PE (module M00093, complete in this genome)]
Step 1: Phosphatidate <=> CDP-diacylglycerol. CTP + Phosphatidate <=> Diphosphate + CDP-diacylglycerol (R01799, EC 2.7.7.41). Catalysed by phosphatidate cytidylyltransferase: MELS_1800.
